Model Exported from COBRA Toolbox (hongzhonglu/yeast_GEM_multi_omics_analysis): Lysine metabolism
Organism: Saccharomyces cerevisiae S288C
8 reactions and 13 genes.

- 2-oxoadipic acid + L-glutamate <=> 2-oxoglutarate + L-2-aminoadipate in the cytoplasm. 2-aminoadipate transaminase, encoded by YER152C or ARO8 [YGL202W] or BNA3 [YJL060W].
- ATP + H+ + L-2-aminoadipate + NADPH => AMP + diphosphate + L-allysine + NADP(+) in the cytoplasm. L-aminoadipate-semialdehyde dehydrogenase (NADPH), encoded by LYS2 [YBR115C] and LYS5 [YGL154C].
- H+ + L-allysine + L-glutamate + NADPH => H2O + L-saccharopine + NADP(+) in the cytoplasm. saccharopine dehydrogenase (NADP, L-glutamate forming), encoded by LYS9 [YNR050C].
- H2O + L-saccharopine + NAD => 2-oxoglutarate + H+ + L-lysine + NADH in the cytoplasm. saccharopine dehydrogenase (NAD, L-lysine forming), encoded by LYS1 [YIR034C].
- homocitrate <=> but-1-ene-1,2,4-tricarboxylic acid + H2O in the cytoplasm. 2-methylcitrate dehydratase, encoded by LYS4 [YDR234W]. MetaNetX ID curated (PR #220)
- but-1-ene-1,2,4-tricarboxylic acid + H2O <=> homoisocitrate in the cytoplasm. homoacontinate hydratase, encoded by ACO2 [YJL200C] or LYS4 [YDR234W].
- homoisocitrate + NAD => 2-oxoadipic acid + CO2 + NADH in the cytoplasm. homoisocitrate dehydrogenase, encoded by LYS12 [YIL094C]. model.S(606,430) curated (PR #222)
- S-adenosyl-L-methionine + L-lysine-[histone] <=> H+ + S-adenosyl-L-homocysteine + N6-methyl-L-lysine-[histone] in the cytoplasm. S-Adenosyl-L-methionine:histone-L-lysine N6-methyltransferase, encoded by SET1 [YHR119W] or DOT1 [YDR440W] or SET2 [YJL168C]. added after new annotation (PR #142)

Genes: YER152C, ARO8, BNA3, LYS4, ACO2, LYS12, LYS2, LYS5, LYS1, LYS9, SET1, DOT1, SET2